SRR9274948.asm1 (Gibbons-Lab/2021_microbiome_course_data): Cysteine Metabolism
Organism: an organism or community that the file does not name
13 reactions and 13 genes.
The model file names no subsystems; reactions are grouped by the subsystem or pathway that their identifiers have in BiGG, VMH, KEGG or MetaCyc, so a group may be only a fragment of its pathway.

1. 3-sulfino-alanine transaminase (irreversible), EC 2.6.1.1
   3-Sulfino-L-alanine + 2-Oxoglutarate + H+ <-> 3-Sulfinopyruvate + L-Glutamate  (cytosol)
   Genes: k141_9_40

2. Alanyl aminopeptidase (cys-gly), EC 3.4.11.1, 3.4.11.2, 3.4.11.23, 3.4.13.-, 3.4.13.18
   Cys Gly + H2O -> L-Cysteine + Glycine  (cytosol)
   Genes: k141_62_19 or k141_66_124 or k141_66_151

3. Cysteine Desulfhydrase, EC 4.4.1.1, 4.4.1.28, 4.4.1.8
   L-Cysteine + H2O -> Hydrogen sulfide + Ammonium + Pyruvate  (cytosol)
   Genes: k141_20_65 or k141_33_109 or k141_62_55 or k141_9_22

4. Cysteine synthase, EC 2.5.1.47, 2.5.1.65
   O-Acetyl-L-serine + Hydrogen sulfide -> Acetate + L-Cysteine + H+  (cytosol)
   Genes: k141_19_10 or k141_62_54

5. Cysteine desulfurase
   L-Cysteine <-> L-Alanine + Sulfur  (cytosol)
   Genes: k141_66_124

6. Cysteine transaminase, EC 2.6.1.1, 2.6.1.3
   2-Oxoglutarate + L-Cysteine -> L-Glutamate + Mercaptopyruvate  (cytosol)
   Genes: k141_20_16 or k141_9_40

7. Cysteine synthase, EC 2.5.1.47, 2.5.1.65
   O-Acetyl-L-serine + Hydrogen sulfide -> Acetate + L-Cysteine + H+  (cytosol)
   Genes: k141_62_54

8. ASPA2
   3-Sulfino-L-alanine + 2-Oxoglutarate + H+ -> 3-Sulfinopyruvate + L-Glutamate  (cytosol)
   Genes: k141_9_40

9. Phosphoadenylyl-sulfate reductase (thioredoxin), EC 1.8.4.8
   3'-Phosphoadenylyl sulfate + Reduced thioredoxin -> 2 H+ + Adenosine 3',5'-bisphosphate + Sulfite + Oxidized thioredoxin  (cytosol)
   Genes: k141_65_21

10. Serine O-acetyltransferase, EC 2.3.1.30
   Acetyl-CoA + L-Serine <-> O-Acetyl-L-serine + Coenzyme A  (cytosol)
   Genes: k141_47_189

11. Cysteine synthase  Thiosulfate, EC 2.5.1.47, 2.5.1.49, 4.2.99.8
   O-Acetyl-L-serine + Reduced thioredoxin + Thiosulfate -> Acetate + L-Cysteine + H+ + Sulfite + Oxidized thioredoxin  (cytosol)
   Genes: k141_19_10 or k141_62_54

12. O-acetyl-L-serine sulfhydrylase, EC 2.5.1.47
   O-Acetyl-L-serine + Thiosulfate -> Acetate + S-Sulfo-L-cysteine  (cytosol)
   Genes: k141_33_109 or k141_62_54

13. S-sulfo-L-cysteine sulfite lyase
   2 Reduced glutathione + S-Sulfo-L-cysteine -> L-Cysteine + Oxidized glutathione + H+ + Sulfite  (cytosol)